pyruvate fermentation to (S)-acetoin in an organism or community that the file does not name
Subsystem of GCA_900637515.1 (dienerlab/2026_strain_course), a genome-scale metabolic model of an organism or community that the file does not name. It holds 7 reactions and 3 genes.

1. pyruvate:pyruvate acetaldehydetransferase (decarboxylating) (rxn00003_c0), EC 2.2.1.6
   H+ + 2 Pyruvate => CO2 + ALCTT  (cytosol)
   Genes: LR134375_1_1487 or LR134375_1_481 or LR134375_1_953

2. 2-Acetolactate pyruvate-lyase (carboxylating) (rxn02185_c0), EC 2.2.1.6
   ALCTT + TPP <=> Pyruvate + 2-Hydroxyethyl-ThPP  (cytosol)
   Genes: LR134375_1_1487 or LR134375_1_481 or LR134375_1_953

3. pyruvate:thiamin diphosphate acetaldehydetransferase (decarboxylating) (rxn00011_c0), EC 2.2.1.6
   H+ + Pyruvate + TPP => CO2 + 2-Hydroxyethyl-ThPP  (cytosol)
   Genes: LR134375_1_1487 or LR134375_1_481 or LR134375_1_953

4. (S)-2-Aceto-2-hydroxybutanoate pyruvate-lyase (carboxylating) (rxn03194_c0), EC 2.2.1.6
   2-Hydroxyethyl-ThPP + 2-Oxobutyrate <=> TPP + 2-Aceto-2-hydroxybutanoate  (cytosol)
   Genes: LR134375_1_1487 or LR134375_1_481 or LR134375_1_953

5. (S)-2-Acetolactate pyruvate-lyase (carboxylating) (rxn15491_c0), EC 2.2.1.6
   TPP + (2S)-2-hydroxy-2-methyl-3-oxobutanoate <=> Pyruvate + 2-Hydroxyethyl-ThPP  (cytosol)
   Genes: LR134375_1_1487 or LR134375_1_481 or LR134375_1_953

6. pyruvate:2-oxobutanoate acetaldehydetransferase (decarboxylating) (rxn08043_c0), EC 2.2.1.6
   H+ + Pyruvate + 2-Oxobutyrate => CO2 + 2-Aceto-2-hydroxybutanoate  (cytosol)
   Genes: LR134375_1_1487 or LR134375_1_481 or LR134375_1_953

7. pyruvate:pyruvate acetaldehydetransferase (decarboxylating) (rxn15021_c0), EC 2.2.1.6
   H+ + 2 Pyruvate => CO2 + (2S)-2-hydroxy-2-methyl-3-oxobutanoate  (cytosol)
   Genes: LR134375_1_1487 or LR134375_1_481 or LR134375_1_953

Genes: LR134375_1_1487, LR134375_1_481, LR134375_1_953